One subsystem of NT5051 (franciscozorrilla/melanie_screen_GEMs), a genome-scale metabolic model of an organism or community that the file does not name: 41 reactions and 7 genes.
The model file names no subsystems; reactions are grouped by the subsystem or pathway that their identifiers have in BiGG, VMH, KEGG or MetaCyc, so a group may be only a fragment of its pathway.

1. Acyl-CoA dehydrogenase (butanoyl-CoA), EC 1.3.99.3
   Butanoyl-CoA + FAD <=> Crotonoyl-CoA + FADH2  (cytosol)
   Genes: NZ_JAHOKL010000012_1_55

2. 3-hydroxyacyl-CoA dehydratase (3-hydroxybutanoyl-CoA), EC 4.2.1.55
   (S)-3-Hydroxybutanoyl-CoA <=> Crotonoyl-CoA + H2O  (cytosol)

3. Acyl-CoA dehydrogenase (hexanoyl-CoA), EC 1.3.99.3
   FAD + Hexanoyl-CoA (n-C6:0CoA) <=> FADH2 + Trans-Hex-2-enoyl-CoA  (cytosol)
   Genes: NZ_JAHOKL010000012_1_55

4. Acyl-CoA dehydrogenase (octanoyl-CoA), EC 1.3.99.3
   FAD + Octanoyl-CoA (n-C8:0CoA) <=> FADH2 + Trans-Oct-2-enoyl-CoA  (cytosol)
   Genes: NZ_JAHOKL010000012_1_55

5. 3-hydroxyacyl-CoA dehydratase (3-hydroxyoctanoyl-CoA), EC 4.2.1.74
   (S)-3-Hydroxyoctanoyl-CoA <=> H2O + Trans-Oct-2-enoyl-CoA  (cytosol)

6. Acyl-CoA dehydrogenase (decanoyl-CoA), EC 1.3.99.3
   Decanoyl-CoA (n-C10:0CoA) + FAD <=> Trans-Dec-2-enoyl-CoA + FADH2  (cytosol)
   Genes: NZ_JAHOKL010000012_1_55

7. Acyl-CoA dehydrogenase (dodecanoyl-CoA), EC 1.3.99.3
   Dodecanoyl-CoA (n-C12:0CoA) + FAD => Trans-Dodec-2-enoyl-CoA + FADH2  (cytosol)
   Genes: NZ_JAHOKL010000012_1_55

8. 3-hydroxyacyl-CoA dehydratase (3-hydroxydodecanoyl-CoA), EC 4.2.1.74
   (S)-3-Hydroxydodecanoyl-CoA <=> Trans-Dodec-2-enoyl-CoA + H2O  (cytosol)

9. Acyl-CoA dehydrogenase (tetradecanoyl-CoA), EC 1.3.99.3
   FAD + Tetradecanoyl-CoA (n-C14:0CoA) <=> FADH2 + Trans-Tetradec-2-enoyl-CoA  (cytosol)
   Genes: NZ_JAHOKL010000012_1_55

10. 3-cis-2-trans-enoyl-CoA isomerase, EC 5.3.3.8
   Tetradecenoyl-CoA (n-C14:1CoA) <=> Trans-Tetradec-2-enoyl-CoA  (cytosol)

11. 3-hydroxyacyl-CoA dehydratase (3-hydroxytetradecanoyl-CoA), EC 4.2.1.74
   (S)-3-Hydroxytetradecanoyl-CoA <=> H2O + Trans-Tetradec-2-enoyl-CoA  (cytosol)

12. Acyl-CoA dehydrogenase (octadecanoyl-CoA)
   FAD + Stearoyl-CoA (n-C18:0CoA) <=> FADH2 + Trans-Octadec-2-enoyl-CoA  (cytosol)
   Genes: NZ_JAHOKL010000012_1_55

13. 3-cis-2-trans-enoyl-CoA isomerase, EC 5.3.3.8
   Octadecenoyl-CoA (n-C18:1CoA) <=> Trans-Octadec-2-enoyl-CoA  (cytosol)

14. 3-hydroxyacyl-CoA dehydratase (3-hydroxyoctadecanoyl-CoA), EC 4.2.1.134
   (S)-3-Hydroxyoctadecanoyl-CoA <=> H2O + Trans-Octadec-2-enoyl-CoA  (cytosol)

15. 3-cis-2-trans-enoyl-CoA isomerase, EC 5.3.3.8
   Hexadecenoyl-CoA (n-C16:1CoA) <=> Trans-Hexadec-2-enoyl-CoA  (cytosol)

16. Acyl-CoA dehydrogenase (hexadecanoyl-CoA), EC 1.3.99.3
   FAD + Palmitoyl-CoA (n-C16:0CoA) <=> FADH2 + Trans-Hexadec-2-enoyl-CoA  (cytosol)
   Genes: NZ_JAHOKL010000012_1_55

17. 3-hydroxyacyl-CoA dehydratase (3-hydroxyhexadecanoyl-CoA), EC 4.2.1.74
   (S)-3-Hydroxyhexadecanoyl-CoA <=> H2O + Trans-Hexadec-2-enoyl-CoA  (cytosol)

18. 3-hydroxyacyl-CoA dehydrogenase (3-oxohexadecanoyl-CoA), EC 1.1.1.35
   (S)-3-Hydroxyhexadecanoyl-CoA + NAD+ => 3-Oxohexadecanoyl-CoA + H+ + NADH  (cytosol)

19. Acetyl-CoA C-acyltransferase (tetradecanoyl-CoA) (r), EC 2.3.1.9
   Acetyl-CoA + Tetradecanoyl-CoA (n-C14:0CoA) <=> 3-Oxohexadecanoyl-CoA + CoA  (cytosol)

20. 3-hydroxyacyl-CoA dehydrogenase (3-oxooctadecanoyl-CoA), EC 1.1.1.35
   (S)-3-Hydroxyoctadecanoyl-CoA + NAD+ => 3-Oxooctadecanoyl-CoA + H+ + NADH  (cytosol)

21. Acetyl-CoA acyltransferase (hexadecanoyl-CoA), (r)
   3-Oxooctadecanoyl-CoA + CoA <=> Acetyl-CoA + Palmitoyl-CoA (n-C16:0CoA)  (cytosol)

22. Acetyl-CoA C-acetyltransferase, EC 2.3.1.9
   2 Acetyl-CoA <=> Acetoacetyl-CoA + CoA  (cytosol)

23. 3-hydroxyacyl-CoA dehydrogenase (acetoacetyl-CoA), EC 1.1.1.35
   Acetoacetyl-CoA + H+ + NADH <=> (S)-3-Hydroxybutanoyl-CoA + NAD+  (cytosol)

24. 3-ketoacyl-CoA thiolase, EC 2.3.1.9
   Acetoacetyl-CoA + CoA => 2 Acetyl-CoA  (cytosol)

25. Acetyl-CoA C-acyltransferase (hexanoyl-CoA) (r), EC 2.3.1.9
   Acetyl-CoA + Hexanoyl-CoA (n-C6:0CoA) <=> 3-Oxooctanoyl-CoA + CoA  (cytosol)

26. 3-hydroxyacyl-CoA dehydrogenase (3-oxooctanoyl-CoA), EC 1.1.1.35
   3-Oxooctanoyl-CoA + H+ + NADH <=> (S)-3-Hydroxyoctanoyl-CoA + NAD+  (cytosol)

27. Acetyl-CoA C-acyltransferase (dodecanoyl-CoA) (r), EC 2.3.1.9
   Acetyl-CoA + Dodecanoyl-CoA (n-C12:0CoA) <=> 3-Oxotetradecanoyl-CoA + CoA  (cytosol)

28. 3-hydroxyacyl-CoA dehydrogenase (3-oxotetradecanoyl-CoA), EC 1.1.1.35
   3-Oxotetradecanoyl-CoA + H+ + NADH <=> (S)-3-Hydroxytetradecanoyl-CoA + NAD+  (cytosol)

29. Acetyl-CoA carboxylase, EC 6.4.1.2
   Acetyl-CoA + ATP + Bicarbonate => ADP + H+ + Malonyl-CoA + Phosphate  (cytosol)
   Genes: NZ_JAHOKL010000001_1_258

30. Malonyl-CoA-ACP transacylase, EC 2.3.1.86
   Acyl carrier protein + Malonyl-CoA <=> CoA + Malonyl-[acyl-carrier protein]  (cytosol)
   Genes: NZ_JAHOKL010000002_1_338 or NZ_JAHOKL010000010_1_58 or (NZ_JAHOKL010000002_1_338 and NZ_JAHOKL010000010_1_58)

31. Fatty acid biosynthesis (n-C12:0)
   Acetoacetyl-ACP + 14 H+ + 4 Malonyl-[acyl-carrier protein] + 10 NADPH => 4 Acyl carrier protein + 4 CO2 + Dodecanoyl-ACP (n-C12:0ACP) + 5 H2O + 10 NADP+  (cytosol)
   Genes: NZ_JAHOKL010000002_1_339

32. Acetyl-CoA ACP transacylase, EC 2.3.1.86
   Acyl carrier protein + Acetyl-CoA <=> Acetyl-ACP + CoA  (cytosol)
   Genes: NZ_JAHOKL010000002_1_338 or NZ_JAHOKL010000002_1_339 or NZ_JAHOKL010000014_1_68

33. Beta-ketoacyl-ACP synthase, EC 2.3.1.86
   Acetyl-ACP + H+ + Malonyl-[acyl-carrier protein] => Acyl carrier protein + Acetoacetyl-ACP + CO2  (cytosol)
   Genes: NZ_JAHOKL010000002_1_339 or NZ_JAHOKL010000014_1_68 or (NZ_JAHOKL010000002_1_339 and NZ_JAHOKL010000014_1_68)

34. Fatty acid biosynthesis (n-C14:0)
   Acetoacetyl-ACP + 17 H+ + 5 Malonyl-[acyl-carrier protein] + 12 NADPH => 5 Acyl carrier protein + 5 CO2 + 6 H2O + Myristoyl-ACP (n-C14:0ACP) + 12 NADP+  (cytosol)
   Genes: NZ_JAHOKL010000002_1_339

35. Fatty acid biosynthesis (n-C16:0)
   Acetoacetyl-ACP + 20 H+ + 6 Malonyl-[acyl-carrier protein] + 14 NADPH => 6 Acyl carrier protein + 6 CO2 + 7 H2O + 14 NADP+ + Palmitoyl-ACP (n-C16:0ACP)  (cytosol)
   Genes: NZ_JAHOKL010000002_1_339

36. Fatty acid biosynthesis (n-C18:1)
   Acetoacetyl-ACP + 22 H+ + 7 Malonyl-[acyl-carrier protein] + 15 NADPH => 7 Acyl carrier protein + 7 CO2 + 8 H2O + 15 NADP+ + Cis-octadec-11-enoyl-[acyl-carrier protein] (n-C18:1)  (cytosol)
   Genes: NZ_JAHOKL010000002_1_339

37. 3-hydroxy-myristoyl-ACP synthesis
   Dodecanoyl-ACP (n-C12:0ACP) + 2 H+ + Malonyl-[acyl-carrier protein] + NADPH => (R)-3-Hydroxytetradecanoyl-[acyl-carrier protein] + Acyl carrier protein + CO2 + NADP+  (cytosol)
   Genes: NZ_JAHOKL010000002_1_339 or (NZ_JAHOKL010000002_1_339 and NZ_JAHOKL010000014_1_68) or (NZ_JAHOKL010000002_1_339 and NZ_JAHOKL010000008_1_41 and NZ_JAHOKL010000014_1_68)

38. Beta-ketoacyl-ACP synthase (2), EC 2.3.1.180
   Acetyl-CoA + H+ + Malonyl-[acyl-carrier protein] => Acetoacetyl-ACP + CO2 + CoA  (cytosol)
   Genes: NZ_JAHOKL010000002_1_339 or NZ_JAHOKL010000014_1_68 or (NZ_JAHOKL010000002_1_339 and NZ_JAHOKL010000014_1_68)

39. Malonyl-ACP decarboxylase, EC 4.1.1.87
   H+ + Malonyl-[acyl-carrier protein] => Acetyl-ACP + CO2  (cytosol)
   Genes: NZ_JAHOKL010000002_1_339 or NZ_JAHOKL010000014_1_68

40. 3-hydroxyacyl-CoA dehydrogenase (3-oxododecanoyl-CoA), EC 1.1.1.35
   3-Oxododecanoyl-CoA + H+ + NADH <=> (S)-3-Hydroxydodecanoyl-CoA + NAD+  (cytosol)

41. 3-hydroxyacyl-CoA dehydrogenase (3-oxododecanoyl-CoA), EC 1.1.1.35
   (S)-3-Hydroxydodecanoyl-CoA + NAD+ => 3-Oxododecanoyl-CoA + H+ + NADH  (cytosol)

Subsystem: Membrane Lipid Metabolism